RECON1 (zakandrewking/Theseus), a genome-scale metabolic model of Homo sapiens: subsystems with one or two reactions

Stilbene, coumarine and lignin biosynthesis
1. beta-D-Glucosyl-2-coumarinate glucohydrolase, EC 3.2.1.21
   cis-beta-D-Glucosyl-2-hydroxycinnamate + H2O => cis-2-Hydroxy cinnamate + D-Glucose + H+  (cytosol)
   Genes: GBA3
2. 4-Coumarate:oxygen oxidoreductase
   2 trans-4-Hydroxycinnamate + O2 => 2 3,4-Dihydroxy-trans-cinnamate  (cytosol)
   Genes: TYR

Heme Degradation
1. Heme oxygenase 1, EC 1.14.99.3
   5 H+ + 3 NADPH + 3 O2 + Protoheme => Biliverdin + Carbon monoxide + Fe2+ + 3 H2O + 3 NADP+  (cytosol)
   Genes: HMOX1 or HMOX2
2. Nad(p)h biliverdin reductase, EC 1.3.1.24
   Biliverdin + H+ + NADPH => Bilirubin + NADP+  (cytosol)
   Genes: BLVRB or BLVRA

Vitamin B12 Metabolism
1. NADH:cob(III)alamine oxidoreductase, EC 1.16.1.3
   2 Aquacob(III)alamin + H+ + NADH => 2 Cob(II)alamin + 2 H2O + NAD+  (cytosol)
2. cob(I)alamin adenosyltransferase, mitochondrial, EC 2.5.1.17
   ATP + Cob(I)alamin + H+ <=> Adenosylcobalamin + Inorganic triphosphate  (mitochondrion)
   Genes: MMAA

D-arg and D-orn metabolism
1. D-arginine oxidase, perixosomal, EC 1.4.3.3
   D-Arginine + H2O + O2 => 5-Guanidino-2-oxopentanoate + Hydrogen peroxide + Ammonium  (peroxisome)
   Genes: DAO
2. D-ornithine oxidase, perixosomal, EC 1.4.3.3
   H2O + O2 + D-Ornithine => 5-Amino-2-oxopentanoate + Hydrogen peroxide + Ammonium  (peroxisome)
   Genes: DAO

Tyr, Phe, Trp Biosynthesis
1. L-Phenylalanine,tetrahydrobiopterin:oxygen oxidoreductase (4-hydroxylating)
   O2 + L-Phenylalanine + Tetrahydrobiopterin => Tetrahydrobiopterin-4a-carbinolamine + L-Tyrosine  (cytosol)
   Genes: PAH

Others
1. inorganic triphosphatase, EC 3.6.1.25
   H2O + Inorganic triphosphate => H+ + Phosphate + Diphosphate  (cytosol)
2. inorganic triphosphatase, mitochondrial, EC 3.6.1.25
   H2O + Inorganic triphosphate => H+ + Phosphate + Diphosphate  (mitochondrion)